# Xylene degradation - Citrobacter sp. XT1-2-2
KEGG pathway cix00622
Organism: Citrobacter sp. XT1-2-2 (Prokaryotes > Bacteria > Enterobacteria > Citrobacter)
Projected from a reference pathway through KEGG orthologs, so not all of it need apply to this organism.
Only part of this genome's gene assignments is listed here.
Class: Metabolism > Xenobiotics biodegradation and metabolism

Reactions:
  2-Hydroxy-2,4-pentadienoate => 4-Hydroxy-2-oxopentanoate. 2-Hydroxy-2,4-pentadienoate + H2O <=> 4-Hydroxy-2-oxopentanoate (R02601, EC 4.2.1.80). Catalysed by 2-keto-4-pentenoate hydratase: mhpD (M4I31_18170).
  4-Hydroxy-2-oxopentanoate => Pyruvate + Acetaldehyde. Acetaldehyde + Pyruvate <=> 4-Hydroxy-2-oxopentanoate (R00750, EC 4.1.3.39). Catalysed by 4-hydroxy 2-oxovalerate aldolase: dmpG (M4I31_18160).
  Acetaldehyde <=> Acetyl-CoA. Acetaldehyde + CoA + NAD+ <=> Acetyl-CoA + NADH + H+ (R00228, EC 1.2.1.10). Catalysed by acetaldehyde dehydrogenase: M4I31_18165.
  2-Hydroxy-5-methyl-cis,cis-muconate <=> 2-Oxo-5-methyl-cis-muconate (R05389, EC 5.3.2.6). Catalysed by 4-oxalocrotonate tautomerase: pptA (M4I31_11545), M4I31_14095.
